# Cardiolipin Biosynthesis CL(20:4(5Z,8Z,11Z,14Z)/16:0/18:4(6Z,9Z,12Z,15Z)/20:5(5Z,8Z,11Z,14Z,17Z)) (SMP0681946)

Organism: Rattus norvegicus
Category: Metabolite Pathway / Metabolic

## Description
Cardiolipin (CL) is an important component of the inner mitochondrial membrane where it constitutes about 20% of the total lipid composition. It is essential for the optimal function of numerous enzymes that are involved in mitochondrial energy metabolism (Wikipedia). Cardiolipin biosynthesis occurs mainly in the mitochondria, but there also exists an alternative synthesis route for CDP-diacylglycerol that takes place in the endoplasmic reticulum. This second route may supplement this pathway. All membrane-localized enzymes are coloured dark green in the image. First, dihydroxyacetone phosphate (or glycerone phosphate) from glycolysis is used by the cytosolic enzyme glycerol-3-phosphate dehydrogenase [NAD(+)] to synthesize sn-glycerol 3-phosphate. Second, the mitochondrial outer membrane enzyme glycerol-3-phosphate acyltransferase esterifies an acyl-group to the sn-1 position of sn-glycerol 3-phosphate to form 1-acyl-sn-glycerol 3-phosphate (lysophosphatidic acid or LPA). Third, the enzyme 1-acyl-sn-glycerol-3-phosphate acyltransferase converts LPA into phosphatidic acid (PA or 1,2-diacyl-sn-glycerol 3-phosphate) by esterifying an acyl-group to the sn-2 position of the glycerol backbone. PA is then transferred to the inner mitochondrial membrane to continue cardiolipin synthesis. Fourth, magnesium-dependent phosphatidate cytidylyltransferase catalyzes the conversion of PA into CDP-diacylglycerol. Fifth, CDP-diacylglycerol--glycerol-3-phosphate 3-phosphatidyltransferase synthesizes phosphatidylglycerophosphate (PGP). Sixth, phosphatidylglycerophosphatase and protein-tyrosine phosphatase dephosphorylates PGP to form phosphatidylglycerol (PG). Last, cardiolipin synthase catalyzes the synthesis of cardiolipin by transferring a phosphatidyl group from a second CDP-diacylglycerol to PG. It requires a divalent metal cation cofactor.

## References
PMID 15057822, PMID 22673903, PMID 15489334, PMID 15632090